Pathway: Metabolic pathways - Phaeobacter gallaeciensis DSM 26640 (part 1 of 9)
KEGG pathway pgd01100
Organism: Phaeobacter gallaeciensis DSM 26640 (Prokaryotes > Bacteria > Alphaproteobacteria > Phaeobacter)
Derived from the reference map by orthology, which does not show that the pathway is active here.
Class: Pathway map

[Fatty acid biosynthesis, elongation (module M00083, complete in this genome)]
1. Acetyl-[acyl-carrier protein] + Malonyl-[acyl-carrier protein] <=> Acetoacetyl-[acp]. Acetyl-[acyl-carrier protein] + Malonyl-[acyl-carrier protein] <=> Acetoacetyl-[acp] + CO2 + Acyl-carrier protein (R04355, EC 2.3.1.179, 2.3.1.41). Catalysed by 3-oxoacyl-[acyl-carrier-protein] synthase I: Gal_03036; 3-oxoacyl-[acyl-carrier-protein] synthase II: Gal_01545.
2. Acetoacetyl-[acp] <=> (3R)-3-Hydroxybutanoyl-[acyl-carrier protein]. (3R)-3-Hydroxybutanoyl-[acyl-carrier protein] + NADP+ <=> Acetoacetyl-[acp] + NADPH + H+ (R04533, EC 1.1.1.100). Catalysed by 3-oxoacyl-[acyl-carrier protein] reductase: Gal_00050, Gal_01413, Gal_01541, Gal_02427.
3. (3R)-3-Hydroxybutanoyl-[acyl-carrier protein] <=> But-2-enoyl-[acyl-carrier protein]. (3R)-3-Hydroxybutanoyl-[acyl-carrier protein] <=> But-2-enoyl-[acyl-carrier protein] + H2O (R04428, EC 4.2.1.59). Catalysed by 3-hydroxyacyl-[acyl-carrier protein] dehydratase / trans-2-decenoyl-[acyl-carrier protein] isomerase: Gal_03035; 3-hydroxyacyl-[acyl-carrier-protein] dehydratase: Gal_01973.
4. But-2-enoyl-[acyl-carrier protein] <=> Butyryl-[acp]. Butyryl-[acp] + NAD+ <=> But-2-enoyl-[acyl-carrier protein] + NADH + H+ (R04429, EC 1.3.1.9). Catalysed by enoyl-[acyl-carrier protein] reductase I: Gal_01662, Gal_03037. Alternatively: Butyryl-[acp] + NADP+ <=> But-2-enoyl-[acyl-carrier protein] + NADPH + H+ (R04430, EC 1.3.1.10). Catalysed by enoyl-[acyl-carrier protein] reductase I: Gal_01662, Gal_03037.
5. Butyryl-[acp] + Malonyl-[acyl-carrier protein] <=> 3-Oxohexanoyl-[acp]. Butyryl-[acp] + Malonyl-[acyl-carrier protein] <=> 3-Oxohexanoyl-[acp] + CO2 + Acyl-carrier protein (R04952, EC 2.3.1.179, 2.3.1.41). Catalysed by 3-oxoacyl-[acyl-carrier-protein] synthase I: Gal_03036; 3-oxoacyl-[acyl-carrier-protein] synthase II: Gal_01545.
6. 3-Oxohexanoyl-[acp] <=> (3R)-3-Hydroxyhexanoyl-[acyl-carrier protein]. (3R)-3-Hydroxyhexanoyl-[acyl-carrier protein] + NADP+ <=> 3-Oxohexanoyl-[acp] + NADPH + H+ (R04953, EC 1.1.1.100). Catalysed by 3-oxoacyl-[acyl-carrier protein] reductase: Gal_00050, Gal_01413, Gal_01541, Gal_02427.
7. (3R)-3-Hydroxyhexanoyl-[acyl-carrier protein] <=> trans-Hex-2-enoyl-[acp]. (3R)-3-Hydroxyhexanoyl-[acyl-carrier protein] <=> trans-Hex-2-enoyl-[acp] + H2O (R04954, EC 4.2.1.59). Catalysed by 3-hydroxyacyl-[acyl-carrier protein] dehydratase / trans-2-decenoyl-[acyl-carrier protein] isomerase: Gal_03035; 3-hydroxyacyl-[acyl-carrier-protein] dehydratase: Gal_01973.
8. trans-Hex-2-enoyl-[acp] <=> Hexanoyl-[acp]. Hexanoyl-[acp] + NAD+ <=> trans-Hex-2-enoyl-[acp] + NADH + H+ (R04955, EC 1.3.1.9). Catalysed by enoyl-[acyl-carrier protein] reductase I: Gal_01662, Gal_03037. Alternatively: Hexanoyl-[acp] + NADP+ <=> trans-Hex-2-enoyl-[acp] + NADPH + H+ (R04956, EC 1.3.1.10). Catalysed by enoyl-[acyl-carrier protein] reductase I: Gal_01662, Gal_03037.
9. Hexanoyl-[acp] + Malonyl-[acyl-carrier protein] <=> 3-Oxooctanoyl-[acp]. Hexanoyl-[acp] + Malonyl-[acyl-carrier protein] <=> 3-Oxooctanoyl-[acp] + CO2 + Acyl-carrier protein (R04957, EC 2.3.1.179, 2.3.1.41). Catalysed by 3-oxoacyl-[acyl-carrier-protein] synthase I: Gal_03036; 3-oxoacyl-[acyl-carrier-protein] synthase II: Gal_01545.
10. 3-Oxooctanoyl-[acp] <=> (3R)-3-Hydroxyoctanoyl-[acyl-carrier protein]. (3R)-3-Hydroxyoctanoyl-[acyl-carrier protein] + NADP+ <=> 3-Oxooctanoyl-[acp] + NADPH + H+ (R04536, EC 1.1.1.100). Catalysed by 3-oxoacyl-[acyl-carrier protein] reductase: Gal_00050, Gal_01413, Gal_01541, Gal_02427.
11. (3R)-3-Hydroxyoctanoyl-[acyl-carrier protein] <=> trans-Oct-2-enoyl-[acp]. (3R)-3-Hydroxyoctanoyl-[acyl-carrier protein] <=> trans-Oct-2-enoyl-[acp] + H2O (R04537, EC 4.2.1.59). Catalysed by 3-hydroxyacyl-[acyl-carrier protein] dehydratase / trans-2-decenoyl-[acyl-carrier protein] isomerase: Gal_03035; 3-hydroxyacyl-[acyl-carrier-protein] dehydratase: Gal_01973.
12. trans-Oct-2-enoyl-[acp] <=> Octanoyl-[acp]. Octanoyl-[acp] + NAD+ <=> trans-Oct-2-enoyl-[acp] + NADH + H+ (R04958, EC 1.3.1.9). Catalysed by enoyl-[acyl-carrier protein] reductase I: Gal_01662, Gal_03037. Alternatively: Octanoyl-[acp] + NADP+ <=> trans-Oct-2-enoyl-[acp] + NADPH + H+ (R04959, EC 1.3.1.10). Catalysed by enoyl-[acyl-carrier protein] reductase I: Gal_01662, Gal_03037.
13. Octanoyl-[acp] + Malonyl-[acyl-carrier protein] <=> 3-Oxodecanoyl-[acp]. Octanoyl-[acp] + Malonyl-[acyl-carrier protein] <=> 3-Oxodecanoyl-[acp] + CO2 + Acyl-carrier protein (R04960, EC 2.3.1.179, 2.3.1.41). Catalysed by 3-oxoacyl-[acyl-carrier-protein] synthase I: Gal_03036; 3-oxoacyl-[acyl-carrier-protein] synthase II: Gal_01545.
14. 3-Oxodecanoyl-[acp] <=> (3R)-3-Hydroxydecanoyl-[acyl-carrier protein]. (3R)-3-Hydroxydecanoyl-[acyl-carrier protein] + NADP+ <=> 3-Oxodecanoyl-[acp] + NADPH (R04534, EC 1.1.1.100). Catalysed by 3-oxoacyl-[acyl-carrier protein] reductase: Gal_00050, Gal_01413, Gal_01541, Gal_02427.
15. (3R)-3-Hydroxydecanoyl-[acyl-carrier protein] <=> trans-Dec-2-enoyl-[acp]. (3R)-3-Hydroxydecanoyl-[acyl-carrier protein] <=> trans-Dec-2-enoyl-[acp] + H2O (R04535, EC 4.2.1.59). Catalysed by 3-hydroxyacyl-[acyl-carrier protein] dehydratase / trans-2-decenoyl-[acyl-carrier protein] isomerase: Gal_03035; 3-hydroxyacyl-[acyl-carrier-protein] dehydratase: Gal_01973.
16. trans-Dec-2-enoyl-[acp] <=> Decanoyl-[acp]. Decanoyl-[acp] + NAD+ <=> trans-Dec-2-enoyl-[acp] + NADH + H+ (R04961, EC 1.3.1.9). Catalysed by enoyl-[acyl-carrier protein] reductase I: Gal_01662, Gal_03037. Alternatively: Decanoyl-[acp] + NADP+ <=> trans-Dec-2-enoyl-[acp] + NADPH + H+ (R04962, EC 1.3.1.10). Catalysed by enoyl-[acyl-carrier protein] reductase I: Gal_01662, Gal_03037.
17. Decanoyl-[acp] + Malonyl-[acyl-carrier protein] <=> 3-Oxododecanoyl-[acp]. Decanoyl-[acp] + Malonyl-[acyl-carrier protein] <=> 3-Oxododecanoyl-[acp] + CO2 + Acyl-carrier protein (R04963, EC 2.3.1.179, 2.3.1.41). Catalysed by 3-oxoacyl-[acyl-carrier-protein] synthase I: Gal_03036; 3-oxoacyl-[acyl-carrier-protein] synthase II: Gal_01545.
18. 3-Oxododecanoyl-[acp] <=> (3R)-3-Hydroxydodecanoyl-[acyl-carrier protein]. (3R)-3-Hydroxydodecanoyl-[acyl-carrier protein] + NADP+ <=> 3-Oxododecanoyl-[acp] + NADPH + H+ (R04964, EC 1.1.1.100). Catalysed by 3-oxoacyl-[acyl-carrier protein] reductase: Gal_00050, Gal_01413, Gal_01541, Gal_02427.
19. (3R)-3-Hydroxydodecanoyl-[acyl-carrier protein] <=> trans-Dodec-2-enoyl-[acp]. (3R)-3-Hydroxydodecanoyl-[acyl-carrier protein] <=> trans-Dodec-2-enoyl-[acp] + H2O (R04965, EC 4.2.1.59). Catalysed by 3-hydroxyacyl-[acyl-carrier protein] dehydratase / trans-2-decenoyl-[acyl-carrier protein] isomerase: Gal_03035; 3-hydroxyacyl-[acyl-carrier-protein] dehydratase: Gal_01973.
20. trans-Dodec-2-enoyl-[acp] <=> Dodecanoyl-[acyl-carrier protein]. Dodecanoyl-[acyl-carrier protein] + NAD+ <=> trans-Dodec-2-enoyl-[acp] + NADH + H+ (R04724, EC 1.3.1.9). Catalysed by enoyl-[acyl-carrier protein] reductase I: Gal_01662, Gal_03037. Alternatively: Dodecanoyl-[acyl-carrier protein] + NADP+ <=> trans-Dodec-2-enoyl-[acp] + NADPH + H+ (R04725, EC 1.3.1.10). Catalysed by enoyl-[acyl-carrier protein] reductase I: Gal_01662, Gal_03037.
21. Dodecanoyl-[acyl-carrier protein] + Malonyl-[acyl-carrier protein] <=> 3-Oxotetradecanoyl-[acp]. Dodecanoyl-[acyl-carrier protein] + Malonyl-[acyl-carrier protein] <=> 3-Oxotetradecanoyl-[acp] + CO2 + Acyl-carrier protein (R04726, EC 2.3.1.179, 2.3.1.41). Catalysed by 3-oxoacyl-[acyl-carrier-protein] synthase I: Gal_03036; 3-oxoacyl-[acyl-carrier-protein] synthase II: Gal_01545.
22. 3-Oxotetradecanoyl-[acp] <=> (3R)-3-Hydroxytetradecanoyl-[acyl-carrier protein]. (3R)-3-Hydroxytetradecanoyl-[acyl-carrier protein] + NADP+ <=> 3-Oxotetradecanoyl-[acp] + NADPH + H+ (R04566, EC 1.1.1.100). Catalysed by 3-oxoacyl-[acyl-carrier protein] reductase: Gal_00050, Gal_01413, Gal_01541, Gal_02427.
23. (3R)-3-Hydroxytetradecanoyl-[acyl-carrier protein] <=> trans-Tetradec-2-enoyl-[acp]. (3R)-3-Hydroxytetradecanoyl-[acyl-carrier protein] <=> trans-Tetradec-2-enoyl-[acp] + H2O (R04568, EC 4.2.1.59). Catalysed by 3-hydroxyacyl-[acyl-carrier protein] dehydratase / trans-2-decenoyl-[acyl-carrier protein] isomerase: Gal_03035; 3-hydroxyacyl-[acyl-carrier-protein] dehydratase: Gal_01973.
24. trans-Tetradec-2-enoyl-[acp] <=> Tetradecanoyl-[acp]. Tetradecanoyl-[acp] + NAD+ <=> trans-Tetradec-2-enoyl-[acp] + NADH + H+ (R04966, EC 1.3.1.9). Catalysed by enoyl-[acyl-carrier protein] reductase I: Gal_01662, Gal_03037. Alternatively: Tetradecanoyl-[acp] + NADP+ <=> trans-Tetradec-2-enoyl-[acp] + NADPH + H+ (R04967, EC 1.3.1.10). Catalysed by enoyl-[acyl-carrier protein] reductase I: Gal_01662, Gal_03037.
25. Tetradecanoyl-[acp] + Malonyl-[acyl-carrier protein] <=> 3-Oxohexadecanoyl-[acp]. Tetradecanoyl-[acp] + Malonyl-[acyl-carrier protein] <=> 3-Oxohexadecanoyl-[acp] + CO2 + Acyl-carrier protein (R04968, EC 2.3.1.179, 2.3.1.41). Catalysed by 3-oxoacyl-[acyl-carrier-protein] synthase I: Gal_03036; 3-oxoacyl-[acyl-carrier-protein] synthase II: Gal_01545.
26. 3-Oxohexadecanoyl-[acp] <=> (3R)-3-Hydroxypalmitoyl-[acyl-carrier protein]. (3R)-3-Hydroxypalmitoyl-[acyl-carrier protein] + NADP+ <=> 3-Oxohexadecanoyl-[acp] + NADPH + H+ (R04543, EC 1.1.1.100). Catalysed by 3-oxoacyl-[acyl-carrier protein] reductase: Gal_00050, Gal_01413, Gal_01541, Gal_02427.
27. (3R)-3-Hydroxypalmitoyl-[acyl-carrier protein] <=> trans-Hexadec-2-enoyl-[acp]. (3R)-3-Hydroxypalmitoyl-[acyl-carrier protein] <=> trans-Hexadec-2-enoyl-[acp] + H2O (R04544, EC 4.2.1.59). Catalysed by 3-hydroxyacyl-[acyl-carrier protein] dehydratase / trans-2-decenoyl-[acyl-carrier protein] isomerase: Gal_03035; 3-hydroxyacyl-[acyl-carrier-protein] dehydratase: Gal_01973.
28. trans-Hexadec-2-enoyl-[acp] <=> Hexadecanoyl-[acp]. Hexadecanoyl-[acp] + NAD+ <=> trans-Hexadec-2-enoyl-[acp] + NADH + H+ (R04969, EC 1.3.1.9). Catalysed by enoyl-[acyl-carrier protein] reductase I: Gal_01662, Gal_03037. Alternatively: Hexadecanoyl-[acp] + NADP+ <=> trans-Hexadec-2-enoyl-[acp] + NADPH + H+ (R04970, EC 1.3.1.10). Catalysed by enoyl-[acyl-carrier protein] reductase I: Gal_01662, Gal_03037.

[beta-Oxidation (module M00087, complete in this genome)]
1. Palmitoyl-CoA <=> trans-Hexadec-2-enoyl-CoA. Palmitoyl-CoA + FAD <=> trans-Hexadec-2-enoyl-CoA + FADH2 (R01279, EC 1.3.8.7). Catalysed by acyl-CoA dehydrogenase: Gal_01047, Gal_02024, Gal_02200, Gal_02947, Gal_03489.
2. trans-Hexadec-2-enoyl-CoA <=> (S)-3-Hydroxyhexadecanoyl-CoA. (S)-3-Hydroxyhexadecanoyl-CoA <=> trans-Hexadec-2-enoyl-CoA + H2O (R04738, EC 4.2.1.17). Catalysed by 3-hydroxyacyl-CoA dehydrogenase / enoyl-CoA hydratase / 3-hydroxybutyryl-CoA epimerase: Gal_02203.
3. (S)-3-Hydroxyhexadecanoyl-CoA <=> 3-Oxopalmitoyl-CoA. (S)-3-Hydroxyhexadecanoyl-CoA + NAD+ <=> 3-Oxopalmitoyl-CoA + NADH + H+ (R04737, EC 1.1.1.35). Catalysed by 3-hydroxyacyl-CoA dehydrogenase / enoyl-CoA hydratase / 3-hydroxybutyryl-CoA epimerase: Gal_02203; 3-hydroxyacyl-CoA dehydrogenase: Gal_03091.
4. 3-Oxopalmitoyl-CoA <=> Tetradecanoyl-CoA + Acetyl-CoA. Tetradecanoyl-CoA + Acetyl-CoA <=> CoA + 3-Oxopalmitoyl-CoA (R03991, EC 2.3.1.16). Catalysed by acetyl-CoA acyltransferase: Gal_03090.
5. Tetradecanoyl-CoA <=> trans-Tetradec-2-enoyl-CoA. Tetradecanoyl-CoA + FAD <=> trans-Tetradec-2-enoyl-CoA + FADH2 (R03990, EC 1.3.8.7). Catalysed by acyl-CoA dehydrogenase: Gal_01047, Gal_02024, Gal_02200, Gal_02947, Gal_03489.
6. trans-Tetradec-2-enoyl-CoA <=> (S)-3-Hydroxytetradecanoyl-CoA. (S)-3-Hydroxytetradecanoyl-CoA <=> trans-Tetradec-2-enoyl-CoA + H2O (R04740, EC 4.2.1.17). Catalysed by 3-hydroxyacyl-CoA dehydrogenase / enoyl-CoA hydratase / 3-hydroxybutyryl-CoA epimerase: Gal_02203.
7. (S)-3-Hydroxytetradecanoyl-CoA <=> 3-Oxotetradecanoyl-CoA. (S)-3-Hydroxytetradecanoyl-CoA + NAD+ <=> 3-Oxotetradecanoyl-CoA + NADH (R04739, EC 1.1.1.35). Catalysed by 3-hydroxyacyl-CoA dehydrogenase / enoyl-CoA hydratase / 3-hydroxybutyryl-CoA epimerase: Gal_02203; 3-hydroxyacyl-CoA dehydrogenase: Gal_03091.
8. 3-Oxotetradecanoyl-CoA <=> Lauroyl-CoA + Acetyl-CoA. Lauroyl-CoA + Acetyl-CoA <=> CoA + 3-Oxotetradecanoyl-CoA (R03858, EC 2.3.1.16). Catalysed by acetyl-CoA acyltransferase: Gal_03090.
9. Lauroyl-CoA <=> 2-trans-Dodecenoyl-CoA. Lauroyl-CoA + FAD <=> 2-trans-Dodecenoyl-CoA + FADH2 (R03857, EC 1.3.8.7). Catalysed by acyl-CoA dehydrogenase: Gal_01047, Gal_02024, Gal_02200, Gal_02947, Gal_03489.
10. 2-trans-Dodecenoyl-CoA <=> (S)-3-Hydroxydodecanoyl-CoA. (S)-3-Hydroxydodecanoyl-CoA <=> 2-trans-Dodecenoyl-CoA + H2O (R04170, EC 4.2.1.17). Catalysed by 3-hydroxyacyl-CoA dehydrogenase / enoyl-CoA hydratase / 3-hydroxybutyryl-CoA epimerase: Gal_02203.
11. (S)-3-Hydroxydodecanoyl-CoA <=> 3-Oxododecanoyl-CoA. (S)-3-Hydroxydodecanoyl-CoA + NAD+ <=> 3-Oxododecanoyl-CoA + NADH + H+ (R04741, EC 1.1.1.35). Catalysed by 3-hydroxyacyl-CoA dehydrogenase / enoyl-CoA hydratase / 3-hydroxybutyryl-CoA epimerase: Gal_02203; 3-hydroxyacyl-CoA dehydrogenase: Gal_03091.
12. 3-Oxododecanoyl-CoA <=> Decanoyl-CoA + Acetyl-CoA. Decanoyl-CoA + Acetyl-CoA <=> CoA + 3-Oxododecanoyl-CoA (R04742, EC 2.3.1.16). Catalysed by acetyl-CoA acyltransferase: Gal_03090.
13. Decanoyl-CoA <=> trans-Dec-2-enoyl-CoA. Decanoyl-CoA + FAD <=> trans-Dec-2-enoyl-CoA + FADH2 (R04754, EC 1.3.8.7). Catalysed by acyl-CoA dehydrogenase: Gal_01047, Gal_02024, Gal_02200, Gal_02947, Gal_03489.
14. trans-Dec-2-enoyl-CoA <=> (S)-Hydroxydecanoyl-CoA. (S)-Hydroxydecanoyl-CoA <=> trans-Dec-2-enoyl-CoA + H2O (R04744, EC 4.2.1.17). Catalysed by 3-hydroxyacyl-CoA dehydrogenase / enoyl-CoA hydratase / 3-hydroxybutyryl-CoA epimerase: Gal_02203.
15. (S)-Hydroxydecanoyl-CoA <=> 3-Oxodecanoyl-CoA. (S)-Hydroxydecanoyl-CoA + NAD+ <=> 3-Oxodecanoyl-CoA + NADH + H+ (R04743, EC 1.1.1.35). Catalysed by 3-hydroxyacyl-CoA dehydrogenase: Gal_03091.
16. 3-Oxodecanoyl-CoA <=> Octanoyl-CoA + Acetyl-CoA. Octanoyl-CoA + Acetyl-CoA <=> CoA + 3-Oxodecanoyl-CoA (R03778, EC 2.3.1.16). Catalysed by acetyl-CoA acyltransferase: Gal_03090.
17. Octanoyl-CoA <=> trans-Oct-2-enoyl-CoA. Octanoyl-CoA + FAD <=> trans-Oct-2-enoyl-CoA + FADH2 (R03777, EC 1.3.8.7). Catalysed by acyl-CoA dehydrogenase: Gal_01047, Gal_02024, Gal_02200, Gal_02947, Gal_03489.
18. trans-Oct-2-enoyl-CoA <=> (S)-3-Hydroxyoctanoyl-CoA. (S)-3-Hydroxyoctanoyl-CoA <=> trans-Oct-2-enoyl-CoA + H2O (R04746, EC 4.2.1.17). Catalysed by 3-hydroxyacyl-CoA dehydrogenase / enoyl-CoA hydratase / 3-hydroxybutyryl-CoA epimerase: Gal_02203.
19. (S)-3-Hydroxyoctanoyl-CoA <=> 3-Oxooctanoyl-CoA. (S)-3-Hydroxyoctanoyl-CoA + NAD+ <=> 3-Oxooctanoyl-CoA + NADH + H+ (R04745, EC 1.1.1.35). Catalysed by 3-hydroxyacyl-CoA dehydrogenase / enoyl-CoA hydratase / 3-hydroxybutyryl-CoA epimerase: Gal_02203; 3-hydroxyacyl-CoA dehydrogenase: Gal_03091.
20. 3-Oxooctanoyl-CoA <=> Hexanoyl-CoA + Acetyl-CoA. Hexanoyl-CoA + Acetyl-CoA <=> CoA + 3-Oxooctanoyl-CoA (R04747, EC 2.3.1.16). Catalysed by acetyl-CoA acyltransferase: Gal_03090.
21. Hexanoyl-CoA <=> trans-Hex-2-enoyl-CoA. Hexanoyl-CoA + FAD <=> trans-Hex-2-enoyl-CoA + FADH2 (R04751, EC 1.3.8.7). Catalysed by acyl-CoA dehydrogenase: Gal_01047, Gal_02024, Gal_02200, Gal_02947, Gal_03489.
22. trans-Hex-2-enoyl-CoA <=> (S)-Hydroxyhexanoyl-CoA. (S)-Hydroxyhexanoyl-CoA <=> trans-Hex-2-enoyl-CoA + H2O (R04749, EC 4.2.1.17). Catalysed by 3-hydroxyacyl-CoA dehydrogenase / enoyl-CoA hydratase / 3-hydroxybutyryl-CoA epimerase: Gal_02203.
23. (S)-Hydroxyhexanoyl-CoA <=> 3-Oxohexanoyl-CoA. (S)-Hydroxyhexanoyl-CoA + NAD+ <=> 3-Oxohexanoyl-CoA + NADH + H+ (R04748, EC 1.1.1.35). Catalysed by 3-hydroxyacyl-CoA dehydrogenase / enoyl-CoA hydratase / 3-hydroxybutyryl-CoA epimerase: Gal_02203; 3-hydroxyacyl-CoA dehydrogenase: Gal_03091.
24. 3-Oxohexanoyl-CoA <=> Butanoyl-CoA + Acetyl-CoA. Acetyl-CoA + Butanoyl-CoA <=> CoA + 3-Oxohexanoyl-CoA (R01177, EC 2.3.1.16, 2.3.1.9). Catalysed by acetyl-CoA C-acetyltransferase: Gal_02202, Gal_03090, Gal_03162, Gal_03377, Gal_03502.
25. Butanoyl-CoA <=> Crotonoyl-CoA. Butanoyl-CoA + FAD <=> FADH2 + Crotonoyl-CoA (R01175, EC 1.3.8.7). Catalysed by acyl-CoA dehydrogenase: Gal_01047, Gal_02024, Gal_02200, Gal_02947, Gal_03489.
26. Crotonoyl-CoA <=> (S)-3-Hydroxybutanoyl-CoA. (S)-3-Hydroxybutanoyl-CoA <=> Crotonoyl-CoA + H2O (R03026, EC 4.2.1.150, 4.2.1.17). Catalysed by short-chain-enoyl-CoA hydratase: Gal_03718; 3-hydroxyacyl-CoA dehydrogenase / enoyl-CoA hydratase / 3-hydroxybutyryl-CoA epimerase: Gal_02203.
27. (S)-3-Hydroxybutanoyl-CoA <=> Acetoacetyl-CoA. (S)-3-Hydroxybutanoyl-CoA + NAD+ <=> Acetoacetyl-CoA + NADH + H+ (R01975, EC 1.1.1.35). Catalysed by 3-hydroxyacyl-CoA dehydrogenase / enoyl-CoA hydratase / 3-hydroxybutyryl-CoA epimerase: Gal_02203; 3-hydroxyacyl-CoA dehydrogenase: Gal_03091.
28. Acetoacetyl-CoA <=> Acetyl-CoA. 2 Acetyl-CoA <=> CoA + Acetoacetyl-CoA (R00238, EC 2.3.1.16, 2.3.1.9). Catalysed by acetyl-CoA C-acetyltransferase: Gal_02202, Gal_03090, Gal_03162, Gal_03377, Gal_03502.

[Ethylmalonyl pathway (module M00373, complete in this genome)]
1. Acetyl-CoA <=> Acetoacetyl-CoA. Reaction R00238 (Gal_02202, Gal_03090, Gal_03162, Gal_03377, Gal_03502), as in step 28 of module M00087.
2. Acetoacetyl-CoA <=> (R)-3-Hydroxybutanoyl-CoA. (R)-3-Hydroxybutanoyl-CoA + NADP+ <=> Acetoacetyl-CoA + NADPH + H+ (R01977, EC 1.1.1.36). Catalysed by acetoacetyl-CoA reductase: Gal_03163.
3. (R)-3-Hydroxybutanoyl-CoA <=> Crotonoyl-CoA. (R)-3-Hydroxybutanoyl-CoA <=> Crotonoyl-CoA + H2O (R03027, EC 4.2.1.55). Catalysed by 3-hydroxybutyryl-CoA dehydratase: Gal_00894.
4. Crotonoyl-CoA <=> (2S)-Ethylmalonyl-CoA. (2S)-Ethylmalonyl-CoA + NADP+ <=> Crotonoyl-CoA + CO2 + NADPH + H+ (R09291, EC 1.3.1.85). Catalysed by crotonyl-CoA carboxylase/reductase: Gal_03115.
5. (2S)-Ethylmalonyl-CoA <=> (2R)-Ethylmalonyl-CoA (R09979, EC 5.1.99.1). Catalysed by methylmalonyl-CoA/ethylmalonyl-CoA epimerase: Gal_00944.
6. (2R)-Ethylmalonyl-CoA <=> (2S)-Methylsuccinyl-CoA (R09292, EC 5.4.99.63). Catalysed by ethylmalonyl-CoA mutase: Gal_03117.
7. (2S)-Methylsuccinyl-CoA <=> 2-Methylfumaryl-CoA. (2S)-Methylsuccinyl-CoA + Electron-transferring flavoprotein <=> 2-Methylfumaryl-CoA + Reduced electron-transferring flavoprotein (R09293, EC 1.3.8.12). Catalysed by (2S)-methylsuccinyl-CoA dehydrogenase: Gal_00245.
8. 2-Methylfumaryl-CoA <=> L-erythro-3-Methylmalyl-CoA. L-erythro-3-Methylmalyl-CoA <=> 2-Methylfumaryl-CoA + H2O (R05076, EC 4.2.1.148). Catalysed by 2-methylfumaryl-CoA hydratase: Gal_03131.
9. L-erythro-3-Methylmalyl-CoA <=> Propanoyl-CoA + Glyoxylate. Propanoyl-CoA + Glyoxylate <=> L-erythro-3-Methylmalyl-CoA (R00934, EC 4.1.3.24). Catalysed by malyl-CoA/(S)-citramalyl-CoA lyase: Gal_00369.
10. Glyoxylate <=> L-Malyl-CoA. L-Malyl-CoA <=> Acetyl-CoA + Glyoxylate (R00473, EC 4.1.3.24). Catalysed by malyl-CoA/(S)-citramalyl-CoA lyase: Gal_00369.
11. L-Malyl-CoA <=> (S)-Malate. L-Malyl-CoA + H2O <=> (S)-Malate + CoA (R10612, EC 3.1.2.30). Catalysed by (3S)-malyl-CoA thioesterase: Gal_03134.
12. From the product of step 9: Propanoyl-CoA <=> (S)-Methylmalonyl-CoA. ATP + Propanoyl-CoA + HCO3- <=> ADP + Orthophosphate + (S)-Methylmalonyl-CoA (R01859, EC 6.4.1.3). Catalysed by propionyl-CoA carboxylase alpha subunit: Gal_01245; propionyl-CoA carboxylase beta subunit: Gal_01240.
13. (S)-Methylmalonyl-CoA <=> (R)-Methylmalonyl-CoA. (R)-Methylmalonyl-CoA <=> (S)-Methylmalonyl-CoA (R02765, EC 5.1.99.1). Catalysed by methylmalonyl-CoA/ethylmalonyl-CoA epimerase: Gal_00944.
14. (R)-Methylmalonyl-CoA <=> Succinyl-CoA (R00833, EC 5.4.99.2). Catalysed by methylmalonyl-CoA mutase: Gal_01249.

[Citrate cycle (TCA cycle, Krebs cycle) (module M00009, complete in this genome)]
1. Acetyl-CoA + Oxaloacetate <=> Citrate. Citrate + CoA <=> Acetyl-CoA + H2O + Oxaloacetate (R00351, EC 2.3.3.1, 2.3.3.5). Catalysed by citrate synthase: Gal_00542, Gal_01646.
2. Citrate <=> Isocitrate. Citrate <=> cis-Aconitate + H2O (R01325, EC 4.2.1.3). Catalysed by aconitate hydratase: Gal_01510. Then: Isocitrate <=> cis-Aconitate + H2O (R01900, EC 4.2.1.3). Catalysed by aconitate hydratase: Gal_01510. Alternatively: Citrate <=> Isocitrate (R01324, EC 4.2.1.3). Catalysed by aconitate hydratase: Gal_01510.
3. Isocitrate <=> 2-Oxoglutarate. Isocitrate + NADP+ <=> Oxalosuccinate + NADPH + H+ (R01899, EC 1.1.1.42). Catalysed by isocitrate dehydrogenase: Gal_00590. Then: Oxalosuccinate <=> 2-Oxoglutarate + CO2 (R00268, EC 1.1.1.42). Catalysed by isocitrate dehydrogenase: Gal_00590. Alternatively: Isocitrate + NADP+ <=> 2-Oxoglutarate + CO2 + NADPH + H+ (R00267, EC 1.1.1.42). Catalysed by isocitrate dehydrogenase: Gal_00590.
4. 2-Oxoglutarate + Enzyme N6-(lipoyl)lysine => [Dihydrolipoyllysine-residue succinyltransferase] S-succinyldihydrolipoyllysine. 2-Oxoglutarate + Thiamin diphosphate <=> 3-Carboxy-1-hydroxypropyl-ThPP + CO2 (R00621, EC 1.2.4.2). Catalysed by 2-oxoglutarate dehydrogenase E1 component: Gal_03143. Then: 3-Carboxy-1-hydroxypropyl-ThPP + Enzyme N6-(lipoyl)lysine <=> [Dihydrolipoyllysine-residue succinyltransferase] S-succinyldihydrolipoyllysine + Thiamin diphosphate (R03316, EC 1.2.4.2). Catalysed by 2-oxoglutarate dehydrogenase E1 component: Gal_03143. Alternatively: 2-Oxoglutarate + Enzyme N6-(lipoyl)lysine <=> [Dihydrolipoyllysine-residue succinyltransferase] S-succinyldihydrolipoyllysine + CO2 (R01700, EC 1.2.4.2). Catalysed by 2-oxoglutarate dehydrogenase E1 component: Gal_03143.
5. [Dihydrolipoyllysine-residue succinyltransferase] S-succinyldihydrolipoyllysine => Succinyl-CoA + Enzyme N6-(dihydrolipoyl)lysine. Succinyl-CoA + Enzyme N6-(dihydrolipoyl)lysine <=> CoA + [Dihydrolipoyllysine-residue succinyltransferase] S-succinyldihydrolipoyllysine (R02570, EC 2.3.1.61). Catalysed by 2-oxoglutarate dehydrogenase E2 component (dihydrolipoamide succinyltransferase): Gal_03144.
6. Enzyme N6-(dihydrolipoyl)lysine <=> Enzyme N6-(lipoyl)lysine. Enzyme N6-(dihydrolipoyl)lysine + NAD+ <=> Enzyme N6-(lipoyl)lysine + NADH + H+ (R07618, EC 1.8.1.4). Catalysed by dihydrolipoyl dehydrogenase: Gal_01585, Gal_03147, Gal_04257, Gal_04321.
7. Succinyl-CoA <=> Succinate. ATP + Succinate + CoA <=> ADP + Orthophosphate + Succinyl-CoA (R00405, EC 6.2.1.5). Catalysed by succinyl-CoA synthetase alpha subunit: Gal_03141; succinyl-CoA synthetase beta subunit: Gal_03139.
8. Succinate <=> Fumarate. Quinone + Succinate <=> Hydroquinone + Fumarate (R02164, EC 1.3.5.1). Catalysed by succinate dehydrogenase flavoprotein subunit: Gal_03126; succinate dehydrogenase iron-sulfur subunit: Gal_03123; succinate dehydrogenase cytochrome b subunit: Gal_03128; succinate dehydrogenase membrane anchor subunit: Gal_03127.
9. Fumarate <=> (S)-Malate. (S)-Malate <=> Fumarate + H2O (R01082, EC 4.2.1.2). Catalysed by fumarate hydratase, class II: Gal_02051.
10. (S)-Malate <=> Oxaloacetate. (S)-Malate + NAD+ <=> Oxaloacetate + NADH + H+ (R00342, EC 1.1.1.37). Catalysed by malate dehydrogenase: Gal_03137.

[Valine/isoleucine biosynthesis, pyruvate => valine / 2-oxobutanoate => isoleucine (module M00019, complete in this genome)]
1. Pyruvate <=> (S)-2-Acetolactate. (S)-2-Acetolactate + CO2 <=> 2 Pyruvate (R00226, EC 2.2.1.6). Catalysed by acetolactate synthase I/II/III large subunit: Gal_01378, Gal_02170, Gal_03951; acetolactate synthase I/III small subunit: Gal_01377.
2. (S)-2-Acetolactate <=> 3-Hydroxy-3-methyl-2-oxobutanoic acid (R05071, EC 1.1.1.86). Catalysed by ketol-acid reductoisomerase: Gal_02846.
3. 3-Hydroxy-3-methyl-2-oxobutanoic acid => (R)-2,3-Dihydroxy-3-methylbutanoate. (R)-2,3-Dihydroxy-3-methylbutanoate + NADP+ <=> 3-Hydroxy-3-methyl-2-oxobutanoic acid + NADPH + H+ (R04440, EC 1.1.1.86). Catalysed by ketol-acid reductoisomerase: Gal_02846.
Alternative to steps 2-3: (S)-2-Acetolactate => (R)-2,3-Dihydroxy-3-methylbutanoate. (R)-2,3-Dihydroxy-3-methylbutanoate + NADP+ <=> (S)-2-Acetolactate + NADPH + H+ (R04439, EC 1.1.1.86). Catalysed by ketol-acid reductoisomerase: Gal_02846.
4. (R)-2,3-Dihydroxy-3-methylbutanoate <=> 3-Methyl-2-oxobutanoic acid. (R)-2,3-Dihydroxy-3-methylbutanoate <=> 3-Methyl-2-oxobutanoic acid + H2O (R04441, EC 4.2.1.9). Catalysed by dihydroxy-acid dehydratase: Gal_00482.
5. 3-Methyl-2-oxobutanoic acid <=> L-Valine. L-Valine + 2-Oxoglutarate <=> 3-Methyl-2-oxobutanoic acid + L-Glutamate (R01214, EC 2.6.1.42). Catalysed by branched-chain amino acid aminotransferase: Gal_03100, Gal_03478, Gal_03564.
6. New starting compound: 2-Oxobutanoate <=> (S)-2-Aceto-2-hydroxybutanoate. Pyruvate + 2-Oxobutanoate <=> (S)-2-Aceto-2-hydroxybutanoate + CO2 (R08648, EC 2.2.1.6). Catalysed by acetolactate synthase I/II/III large subunit: Gal_01378, Gal_02170, Gal_03951; acetolactate synthase I/III small subunit: Gal_01377.
7. (S)-2-Aceto-2-hydroxybutanoate <=> (R)-3-Hydroxy-3-methyl-2-oxopentanoate (R05069, EC 1.1.1.86). Catalysed by ketol-acid reductoisomerase: Gal_02846.
8. (R)-3-Hydroxy-3-methyl-2-oxopentanoate => (R)-2,3-Dihydroxy-3-methylpentanoate. (R)-2,3-Dihydroxy-3-methylpentanoate + NADP+ <=> (R)-3-Hydroxy-3-methyl-2-oxopentanoate + NADPH + H+ (R05068, EC 1.1.1.86). Catalysed by ketol-acid reductoisomerase: Gal_02846.
9. (R)-2,3-Dihydroxy-3-methylpentanoate <=> (S)-3-Methyl-2-oxopentanoic acid. (R)-2,3-Dihydroxy-3-methylpentanoate <=> (S)-3-Methyl-2-oxopentanoic acid + H2O (R05070, EC 4.2.1.9). Catalysed by dihydroxy-acid dehydratase: Gal_00482.
10. (S)-3-Methyl-2-oxopentanoic acid <=> L-Isoleucine. L-Isoleucine + 2-Oxoglutarate <=> (S)-3-Methyl-2-oxopentanoic acid + L-Glutamate (R02199, EC 2.6.1.42). Catalysed by branched-chain amino acid aminotransferase: Gal_03100, Gal_03478, Gal_03564.

[De novo purine biosynthesis, PRPP + glutamine => IMP (module M00048, complete in this genome)]
1. 5-Phospho-alpha-D-ribose 1-diphosphate + L-Glutamine <=> 5-Phosphoribosylamine. 5-Phosphoribosylamine + Diphosphate + L-Glutamate <=> L-Glutamine + 5-Phospho-alpha-D-ribose 1-diphosphate + H2O (R01072, EC 2.4.2.14). Catalysed by amidophosphoribosyltransferase: Gal_02411.
2. 5-Phosphoribosylamine <=> 5'-Phosphoribosylglycinamide. ATP + 5-Phosphoribosylamine + Glycine <=> ADP + Orthophosphate + 5'-Phosphoribosylglycinamide (R04144, EC 6.3.4.13). Catalysed by phosphoribosylamine---glycine ligase: Gal_01029.
3. 5'-Phosphoribosylglycinamide <=> 5'-Phosphoribosyl-N-formylglycinamide. 10-Formyltetrahydrofolate + 5'-Phosphoribosylglycinamide <=> Tetrahydrofolate + 5'-Phosphoribosyl-N-formylglycinamide (R04325, EC 2.1.2.2). Catalysed by phosphoribosylglycinamide formyltransferase 1: Gal_02077.
4. 5'-Phosphoribosyl-N-formylglycinamide <=> 2-(Formamido)-N1-(5'-phosphoribosyl)acetamidine. ATP + 5'-Phosphoribosyl-N-formylglycinamide + L-Glutamine + H2O <=> ADP + Orthophosphate + 2-(Formamido)-N1-(5'-phosphoribosyl)acetamidine + L-Glutamate (R04463, EC 6.3.5.3). Catalysed by phosphoribosylformylglycinamidine synthase subunit PurS: Gal_02063; phosphoribosylformylglycinamidine synthase subunit PurQ / glutaminase: Gal_02062; phosphoribosylformylglycinamidine synthase subunit PurL: Gal_01632.
5. 2-(Formamido)-N1-(5'-phosphoribosyl)acetamidine <=> Aminoimidazole ribotide. ATP + 2-(Formamido)-N1-(5'-phosphoribosyl)acetamidine <=> ADP + Orthophosphate + Aminoimidazole ribotide (R04208, EC 6.3.3.1). Catalysed by phosphoribosylformylglycinamidine cyclo-ligase: Gal_02078.
6. Aminoimidazole ribotide <=> 5-Carboxyamino-1-(5-phospho-D-ribosyl)imidazole. ATP + Aminoimidazole ribotide + HCO3- <=> ADP + Orthophosphate + 5-Carboxyamino-1-(5-phospho-D-ribosyl)imidazole (R07404, EC 6.3.4.18). Catalysed by 5-(carboxyamino)imidazole ribonucleotide synthase: Gal_00905.
7. 5-Carboxyamino-1-(5-phospho-D-ribosyl)imidazole <=> 1-(5-Phospho-D-ribosyl)-5-amino-4-imidazolecarboxylate (R07405, EC 5.4.99.18). Catalysed by 5-(carboxyamino)imidazole ribonucleotide mutase: Gal_00906.
8. 1-(5-Phospho-D-ribosyl)-5-amino-4-imidazolecarboxylate <=> 1-(5'-Phosphoribosyl)-5-amino-4-(N-succinocarboxamide)-imidazole. ATP + 1-(5-Phospho-D-ribosyl)-5-amino-4-imidazolecarboxylate + L-Aspartate <=> ADP + Orthophosphate + 1-(5'-Phosphoribosyl)-5-amino-4-(N-succinocarboxamide)-imidazole (R04591, EC 6.3.2.6). Catalysed by phosphoribosylaminoimidazole-succinocarboxamide synthase: Gal_02064.
9. 1-(5'-Phosphoribosyl)-5-amino-4-(N-succinocarboxamide)-imidazole <=> 1-(5'-Phosphoribosyl)-5-amino-4-imidazolecarboxamide. 1-(5'-Phosphoribosyl)-5-amino-4-(N-succinocarboxamide)-imidazole <=> Fumarate + 1-(5'-Phosphoribosyl)-5-amino-4-imidazolecarboxamide (R04559, EC 4.3.2.2). Catalysed by adenylosuccinate lyase: Gal_01515.
